Glycolysis/gluconeogenesis in Acidaminococcus sp BV3L6
Subsystem of AGORA2 Acidaminococcus sp BV3L6, a genome-scale metabolic model of Acidaminococcus sp BV3L6, version 2.01. It holds 20 reactions and 16 genes.

reaction | equation | compartment | EC | gene rule | PMID
ALDD2x: Aldehyde Dehydrogenase (Acetaldehyde, NAD) | Acetaldehyde + Water + Nicotinamide adenine dinucleotide -> Acetate + 2 proton + Nicotinamide adenine dinucleotide - reduced | cytosol | 1.2.1.3, 1.2.1.5 | HMPREF1246_RS08425 | -
ACS: Acetyl Coenzyme A Synthetase | Acetate + ATP + Coenzyme A -> Acetyl-CoA + AMP + Diphosphate | cytosol | 6.2.1.1 | - | -
ENO: Enolase | D-Glycerate 2-phosphate <-> Water + Phosphoenolpyruvate | cytosol | 4.2.1.11 | HMPREF1246_RS01490 | -
PYK: Pyruvate Kinase | ADP + proton + Phosphoenolpyruvate -> ATP + Pyruvate | cytosol | 2.7.1.40 | HMPREF1246_RS07685 | -
LDH_L: L-Lactate Dehydrogenase | L-lactate + Nicotinamide adenine dinucleotide <-> proton + Nicotinamide adenine dinucleotide - reduced + Pyruvate | cytosol | 1.1.1.27 | HMPREF1246_RS06590 or HMPREF1246_RS08660 or HMPREF1246_RS05540 | -
PPS: phosphoenolpyruvate synthase | ATP + Water + Pyruvate -> AMP + 2 proton + Phosphoenolpyruvate + hydrogenphosphate | cytosol | 2.7.9.2 | HMPREF1246_RS07400 | -
FRUK: fructose-1-phosphate kinase | ATP + D-Fructose 1-phosphate -> ADP + D-Fructose 1,6-bisphosphate + proton | cytosol | 2.7.1.56 | HMPREF1246_RS08250 and unknown gene | -
FBA: Fructose-Bisphosphate Aldolase | D-Fructose 1,6-bisphosphate <-> Dihydroxyacetone phosphate + Glyceraldehyde 3-phosphate | cytosol | 4.1.2.13 | HMPREF1246_RS04125 | -
TPI: Triose-Phosphate Isomerase | Dihydroxyacetone phosphate <-> Glyceraldehyde 3-phosphate | cytosol | 5.3.1.1 | - | -
GAPD: Glyceraldehyde-3-Phosphate Dehydrogenase | Glyceraldehyde 3-phosphate + Nicotinamide adenine dinucleotide + hydrogenphosphate <-> 3-Phospho-D-glyceroyl phosphate + proton + Nicotinamide adenine dinucleotide - reduced | cytosol | 1.2.1.12, 1.2.1.59 | HMPREF1246_RS01470 | -
FBP: Fructose-Bisphosphatase | D-Fructose 1,6-bisphosphate + Water -> D-Fructose 6-phosphate + hydrogenphosphate | cytosol | 3.1.3.11 | HMPREF1246_RS00475 | -
G6PI3: beta-D-Glucose 6-phosphate ketol-isomerase | beta-D-glucose 6-phosphate <-> D-Fructose 6-phosphate | cytosol | 5.3.1.9 | HMPREF1246_RS02285 | -
PFK: Phosphofructokinase | ATP + D-Fructose 6-phosphate -> ADP + D-Fructose 1,6-bisphosphate + proton | cytosol | 2.7.1.11 | HMPREF1246_RS03780 | -
PGI: Glucose-6-Phosphate Isomerase | D-Glucose 6-phosphate <-> D-Fructose 6-phosphate | cytosol | 5.3.1.9 | HMPREF1246_RS02285 | -
PDHc: pyruvate dehydrogenase (dihydrolipoamide dehydrogenase) | dihydrolipoamide + Nicotinamide adenine dinucleotide -> proton + lipoamide + Nicotinamide adenine dinucleotide - reduced | cytosol | 1.8.1.4 | HMPREF1246_RS07440 | -
PFK_2: Phosphofructokinase | ATP + D-Tagatose 6-phosphate -> ADP + proton + D-Tagatose 1,6-biphosphate | cytosol | 2.7.1.11 | (unknown gene and HMPREF1246_RS08250) or HMPREF1246_RS03780 | -
PGM: Phosphoglycerate Mutase | D-Glycerate 2-phosphate <-> 3-Phospho-D-glycerate | cytosol | 5.4.2.1, 5.4.2.11, 5.4.2.12 | HMPREF1246_RS05415 or HMPREF1246_RS01485 | -
PGMT: Phosphoglucomutase | D-Glucose 1-phosphate <-> D-Glucose 6-phosphate | cytosol | 5.4.2.2, 5.4.2.5, 5.4.2.8 | - | -
G6PI: alpha-D-Glucose 6-phosphate ketol-isomerase | D-Glucose 6-phosphate <-> beta-D-glucose 6-phosphate | cytosol | 5.3.1.9 | HMPREF1246_RS02285 | -
r0392: D-Glyceraldehyde:NAD+ Oxidoreductase Ec:1.2.1.3 | D-Glyceraldehyde + Water + Nicotinamide adenine dinucleotide <-> D-glycerate + 2 proton + Nicotinamide adenine dinucleotide - reduced | cytosol | 1.2.1.3 | HMPREF1246_RS08425 | -